EMBL GEMs Blochmannia endosymbiont of Polyrhachis Hedomyrma turneri 675: Murein Biosynthesis
Organism: Blochmannia endosymbiont of Polyrhachis Hedomyrma turneri 675
8 reactions and 3 genes.
The model file names no subsystems; reactions are grouped by the subsystem or pathway that their identifiers have in BiGG, VMH, KEGG or MetaCyc, so a group may be only a fragment of its pathway.

1. Murein D,D-carboxypeptidase (murein5p3p) (periplasm) (MDDCP5pp), EC 3.4.16.4
   H2O + Two linked disacharide pentapeptide and tripeptide murein units (uncrosslinked, middle of chain) => D-Alanine + Two linked disacharide tetrapeptide and tripeptide murein units (uncrosslinked, middle of chain)  (periplasm)

2. Murein polymerizing transglycosylase (MPTG)
   2 Undecaprenyl-diphospho-N-acetylmuramoyl-(N-acetylglucosamine)-L-ala-D-glu-meso-2,6-diaminopimeloyl-D-ala-D-ala [cytosol] => 2 H+ [cytosol] + 2 Undecaprenyl diphosphate [cytosol] + Two linked disacharide pentapeptide murein units (uncrosslinked, middle of chain) [periplasm]
   Genes: WP_052722571.1

3. Murein crosslinking transpeptidase 1A:(A2pm->D-ala) (periplasm) (MCTP1App)
   Two linked disacharide pentapeptide murein units (uncrosslinked, middle of chain) => D-Alanine + Two disacharide linked murein units, pentapeptide crosslinked tetrapeptide (A2pm->D-ala) (middle of chain)  (periplasm)
   Genes: WP_046288668.1 or WP_046288796.1 or WP_052722571.1

4. Murein D,D-carboxypeptidase (murein5px4p) (periplasm) (MDDCP1pp), EC 3.4.16.4
   H2O + Two disacharide linked murein units, pentapeptide crosslinked tetrapeptide (A2pm->D-ala) (middle of chain) => D-Alanine + Two disacharide linked murein units, tetrapeptide corsslinked tetrapeptide (A2pm->D-ala) (middle of chain)  (periplasm)

5. Murein crosslinking transpeptidase 1B:(A2pm->A2pm) (periplasm) (MCTP1Bpp)
   Two linked disacharide pentapeptide murein units (uncrosslinked, middle of chain) => D-Alanyl-D-alanine + Two disacharide linked murein units, pentapeptide corsslinked tripeptide (A2pm->A2pm) (middle of chain)  (periplasm)
   Genes: WP_052722571.1

6. Murein polymerizing transglycosylase 2 (three linked units) (MPTG2)
   Undecaprenyl-diphospho-N-acetylmuramoyl-(N-acetylglucosamine)-L-ala-D-glu-meso-2,6-diaminopimeloyl-D-ala-D-ala [cytosol] + Two linked disacharide pentapeptide murein units (uncrosslinked, middle of chain) [periplasm] => H+ [cytosol] + Undecaprenyl diphosphate [cytosol] + Three linked disacharide pentapeptide murein units (uncrosslinked, middle of chain) [periplasm]
   Genes: WP_052722571.1

7. Murein crosslinking transpeptidase 1A:(A2pm->D-ala) (periplasm) (MCTP2App)
   Three linked disacharide pentapeptide murein units (uncrosslinked, middle of chain) => 2 D-Alanine + Three disacharide linked murein units (pentapeptide crosslinked tetrapeptide (A2pm->D-ala) tetrapeptide corsslinked tetrapeptide (A2pm->D-ala)) (middle of chain)  (periplasm)
   Genes: WP_046288668.1 or WP_046288796.1 or WP_052722571.1

8. Murein D,D-carboxypeptidase (murein5px4px4p) (periplasm) (MDDCP2pp), EC 3.4.16.4
   H2O + Three disacharide linked murein units (pentapeptide crosslinked tetrapeptide (A2pm->D-ala) tetrapeptide corsslinked tetrapeptide (A2pm->D-ala)) (middle of chain) => D-Alanine + Three disacharide linked murein units (tetrapeptide crosslinked tetrapeptide (A2pm->D-ala) & tetrapeptide corsslinked tetrapeptide (A2pm->D-ala)) (middle of chain)  (periplasm)

Genes: WP_046288668.1, WP_046288796.1, WP_052722571.1